One subsystem of L_lactis_NZ9000 (DriesClose/Validation-PaRMMoSaHN), a genome-scale metabolic model of an organism or community that the file does not name: 6 reactions and 2 genes.

1. UTP:alpha-D-glucose-1-phosphate uridylyltransferase, EC 2.7.7.64, 2.7.7.9
   UTP + Glucose-1-phosphate <=> PPi + UDP-glucose  (cytosol)
   Genes: KDHFCO_05835

2. alpha-D-Glucose 1-phosphate 1,6-phosphomutase, EC 5.4.2.2, 2.7.5.1
   Glucose-1-phosphate <=> D-glucose-6-phosphate  (cytosol)

3. D-Ribose 1,5-phosphomutase, EC 5.4.2.7, 2.7.5.6
   Ribose 1-phosphate <=> ribose-5-phosphate  (cytosol)
   Genes: KDHFCO_08300

4. alpha-D-Hexose 1-phosphate 1,6-phosphomutase, EC 5.4.2.2, 2.7.5.1
   alpha-D-Hexose 1-phosphate <=> alpha-D-Hexose 6-phosphate  (cytosol)

5. alpha-D-glucose 1,6-phosphomutase, EC 5.4.2.2, 2.7.5.1
   Glucose-1-phosphate <=> beta-D-Glucose 6-phosphate  (cytosol)

6. D-Ribose 1,5-phosphomutase, EC 5.4.2.7, 2.7.5.6
   Ribose 1-phosphate <=> alpha-D-Ribose 5-phosphate  (cytosol)
   Genes: KDHFCO_08300

Subsystem: UDP-alpha-D-glucose biosynthesis I